Oxford Tomato Core Model (ljs1002/Shameer-et-al-Productivity-potential-of-CAM): Calvin-Benson-Bassham cycle
Organism: an organism or community that the file does not name
18 reactions and 56 genes.

reaction | equation | compartment | EC | gene rule | PMID
F16ALDOLASE_RXN_p: F16ALDOLASE-RXN:Fructose-bisphosphate aldolase | FRUCTOSE-16-DIPHOSPHATE ⇌ Glyceraldehyde3-phosphate + DIHYDROXY-ACETONE-PHOSPHATE | plastid | 4.1.2.13 | (SOLYC07G065900.2) or (SOLYC03G118640.2) or (SOLYC08G008530.1) or (SOLYC01G110360.2) or (SOLYC00G017920.1) or (SOLYC02G084440.2) or (SOLYC10G083570.1) or (SOLYC10G054390.1) or (SOLYC09G009260.2) or (SOLYC05G008600.2) or (SOLYC10G054340.1) or (SOLYC10G054380.1) or (SOLYC02G062340.2) | -
TRIOSEPISOMERIZATION_RXN_p: TRIOSEPISOMERIZATION-RXN:Triosephosphate isomerase | Glyceraldehyde3-phosphate ⇌ DIHYDROXY-ACETONE-PHOSPHATE | plastid | 5.3.1.1 | (SOLYC06G005490.2) or (SOLYC04G011510.2) or (SOLYC01G111120.2) or (SOLYC10G054870.1) | -
SEDOBISALDOL_RXN_p: SEDOBISALDOL-RXN:NIL | DIHYDROXY-ACETONE-PHOSPHATE + ERYTHROSE-4P → D-SEDOHEPTULOSE-1-7-P2 | plastid | - | - | -
SEDOHEPTULOSE_BISPHOSPHATASE_RXN_p: SEDOHEPTULOSE-BISPHOSPHATASE-RXN:Sedoheptulose-bisphosphatase | D-SEDOHEPTULOSE-1-7-P2 + H2O → Pi + D-SEDOHEPTULOSE-7-P | plastid | 3.1.3.37 | SOLYC05G052600.2 | -
1TRANSKETO_RXN_p: 1TRANSKETO-RXN:Transketolase | Glyceraldehyde3-phosphate + D-SEDOHEPTULOSE-7-P ⇌ XYLULOSE-5-PHOSPHATE + RIBOSE_5P | plastid | 2.2.1.1 | (SOLYC10G018300.1) or (SOLYC08G016750.2) or (SOLYC01G018020.1) or (SOLYC04G008590.2) or (SOLYC05G050970.2) | -
RIB5PISOM_RXN_p: RIB5PISOM-RXN:Ribose 5-phosphate epimerase | RIBOSE_5P ⇌ RIBULOSE-5P | plastid | 5.3.1.6 | (SOLYC09G059720.1) or (SOLYC01G097460.2) or (SOLYC05G008370.1) or (SOLYC04G047740.1) | -
RIBULP3EPIM_RXN_p: RIBULP3EPIM-RXN:ribulose phosphate 3-epimerase | RIBULOSE-5P ⇌ XYLULOSE-5-PHOSPHATE | plastid | 5.1.3.1 | (SOLYC03G115820.2) or (SOLYC05G007260.2) | -
2TRANSKETO_RXN_p: 2TRANSKETO-RXN:Transketolase | XYLULOSE-5-PHOSPHATE + ERYTHROSE-4P ⇌ Glyceraldehyde3-phosphate + FRUCTOSE-6P | plastid | 2.2.1.1 | (SOLYC10G018300.1) or (SOLYC08G016750.2) or (SOLYC01G018020.1) or (SOLYC04G008590.2) or (SOLYC05G050970.2) | -
PHOSPHORIBULOKINASE_RXN_p: PHOSPHORIBULOKINASE-RXN:Phosphoribulokinase | 0.1 aATP + 0.9 ATP + RIBULOSE-5P → 0.8 ADP + 0.9 H+ + D-RIBULOSE-15-P2 + 0.2 aADP | plastid | 2.7.1.19 | SOLYC08G076220.2 | -
RIBULOSE_BISPHOSPHATE_CARBOXYLASE_RXN_p: RIBULOSE-BISPHOSPHATE-CARBOXYLASE-RXN:Ribulose-bisphosphate carboxylase | CARBON-DIOXIDE + H2O + D-RIBULOSE-15-P2 → 2 H+ + 2 3-Phosphoglycerate | plastid | 4.1.1.39 | (SOLYC03G034220.2) or (SOLYC12G062550.1) or (SOLYC02G077860.1) or (SOLYC07G021190.1) or (SOLYC02G063150.2) or (SOLYC12G062540.1) or (SOLYC02G085950.2) or (SOLYC07G021200.1) or (SOLYC00G203660.1) or (SOLYC07G017950.2) or (SOLYC12G062420.1) or (SOLYC04G039840.1) or (SOLYC01G007330.2) | -
PHOSGLYPHOS_RXN_p: PHOSGLYPHOS-RXN:Phosphoglycerate kinase | 0.9 ATP + 0.1 aATP + 3-Phosphoglycerate + 0.1 H+ ⇌ 0.8 ADP + 0.2 aADP + 1,3-Bisphospho-D-glycerate | plastid | 2.7.2.3 | (SOLYC09G008130.2) or (SOLYC07G066610.2) or (SOLYC07G066600.2) | -
1.2.1.13_RXN_p: 1.2.1.13-RXN:Glyceraldehyde-3-phosphate dehydrogenase (NADP+) (phosphorylating) | 1,3-Bisphospho-D-glycerate + NADPH + H+ → Glyceraldehyde3-phosphate + NADP + Pi | plastid | 1.2.1.13 | (SOLYC04G082630.2) or (SOLYC02G020940.2) or (SOLYC12G094640.1) or (SOLYC04G009030.2) | -
F16ALDOLASE_RXN_c: F16ALDOLASE-RXN:Fructose-bisphosphate aldolase | FRUCTOSE-16-DIPHOSPHATE ⇌ Glyceraldehyde3-phosphate + DIHYDROXY-ACETONE-PHOSPHATE | cytoplasm | 4.1.2.13 | (SOLYC07G065900.2) or (SOLYC03G118640.2) or (SOLYC08G008530.1) or (SOLYC01G110360.2) or (SOLYC00G017920.1) or (SOLYC02G084440.2) or (SOLYC10G083570.1) or (SOLYC10G054390.1) or (SOLYC09G009260.2) or (SOLYC05G008600.2) or (SOLYC10G054340.1) or (SOLYC10G054380.1) or (SOLYC02G062340.2) | -
TRIOSEPISOMERIZATION_RXN_c: TRIOSEPISOMERIZATION-RXN:Triosephosphate isomerase | Glyceraldehyde3-phosphate ⇌ DIHYDROXY-ACETONE-PHOSPHATE | cytoplasm | 5.3.1.1 | (SOLYC06G005490.2) or (SOLYC04G011510.2) or (SOLYC01G111120.2) or (SOLYC10G054870.1) | -
RIBULP3EPIM_RXN_c: RIBULP3EPIM-RXN:ribulose phosphate 3-epimerase | RIBULOSE-5P ⇌ XYLULOSE-5-PHOSPHATE | cytoplasm | 5.1.3.1 | (SOLYC03G115820.2) or (SOLYC05G007260.2) | -
F16BDEPHOS_RXN_c: F16BDEPHOS-RXN:Fructose-bisphosphatase | 0.3 H+ + H2O + FRUCTOSE-16-DIPHOSPHATE → FRUCTOSE-6P + 0.7 Pi + 0.3 aPi | cytoplasm | 3.1.3.11 | (SOLYC05G052600.2) or (SOLYC01G106010.2) or (SOLYC10G086720.1) or (SOLYC09G011810.2) or (SOLYC10G086730.1) or (SOLYC12G056530.1) or (SOLYC04G071340.2) | -
F16BDEPHOS_RXN_p: F16BDEPHOS-RXN:Fructose-bisphosphatase | H2O + FRUCTOSE-16-DIPHOSPHATE → Pi + FRUCTOSE-6P | plastid | 3.1.3.11 | (SOLYC05G052600.2) or (SOLYC01G106010.2) or (SOLYC10G086720.1) or (SOLYC09G011810.2) or (SOLYC10G086730.1) or (SOLYC12G056530.1) or (SOLYC04G071340.2) | -
PHOSGLYPHOS_RXN_c: PHOSGLYPHOS-RXN:Phosphoglycerate kinase | 0.35 aATP + 0.15 H+ + 3-Phosphoglycerate + 0.65 ATP ⇌ 0.5 ADP + 0.5 aADP + 1,3-Bisphospho-D-glycerate | cytoplasm | 2.7.2.3 | (SOLYC09G008130.2) or (SOLYC07G066610.2) or (SOLYC07G066600.2) | -